# Cardiolipin Biosynthesis CL(a-13:0/i-14:0/16:0/i-20:0) (PW396966)

Organism: Homo sapiens
Category: Metabolic

## Reactions among these elements
1. Dihydroxyacetone phosphate + NADH => Glycerol 3-phosphate + NAD; enzyme: Glycerol-3-phosphate dehydrogenase [NAD(+)], cytoplasmic (GPD1)
2. Anteisotridecanoyl-CoA + Glycerol 3-phosphate => Coenzyme A + LysoPA(a-13:0/0:0); enzyme: Glycerol-3-phosphate acyltransferase (GPAM)
3. LysoPA(a-13:0/0:0) + Isotetradecanoyl-CoA => PA(a-13:0/i-14:0) + Coenzyme A; enzyme: 1-Acyl-sn-glycerol-3-phosphate acyltransferase epsilon (AGPAT5)
4. Cytidine triphosphate + PA(a-13:0/i-14:0) => Pyrophosphate + CDP-DG(a-13:0/i-14:0); enzyme: Phosphatidate cytidylyltransferase 2 (CDS2)
5. CDP-DG(a-13:0/i-14:0) + Glycerol 3-phosphate => PGP(a-13:0/i-14:0) + Cytidine monophosphate; enzyme: CDP-diacylglycerol--glycerol-3-phosphate 3-phosphatidyltransferase, mitochondrial (PGS1)

## Proteins
Glycerol-3-phosphate dehydrogenase [NAD(+)], cytoplasmic (GPD1, P21695); 1-Acyl-sn-glycerol-3-phosphate acyltransferase epsilon (AGPAT5, Q9NUQ2); Phosphatidate cytidylyltransferase 2 (CDS2, O95674); CDP-diacylglycerol--glycerol-3-phosphate 3-phosphatidyltransferase, mitochondrial (PGS1, Q32NB8); Phosphatidylglycerophosphatase and protein-tyrosine phosphatase 1 (PTPMT1, Q8WUK0); Cardiolipin synthase (CRLS1, Q9UJA2); Glycerol-3-phosphate acyltransferase

## Genes in the diagram
GPAM

## Metabolites
Anteisotridecanoyl-CoA; CDP-DG(a-13:0/i-14:0); Coenzyme A; Cytidine monophosphate; Cytidine triphosphate; Dihydroxyacetone phosphate; Glycerol 3-phosphate; Hydrogen Ion; Isotetradecanoyl-CoA; LysoPA(a-13:0/0:0); NAD; NADH; PA(a-13:0/i-14:0); PG(16:0/16:0); PGP(a-13:0/i-14:0); Phosphate; Pyrophosphate; Water

## Summary
Cardiolipin (CL) is an important component of the inner mitochondrial membrane where it constitutes about 20% of the total lipid composition. It is essential for the optimal function of numerous enzymes that are involved in mitochondrial energy metabolism (Wikipedia). Cardiolipin biosynthesis occurs mainly in the mitochondria, but there also exists an alternative synthesis route for CDP-diacylglycerol that takes place in the endoplasmic reticulum. This second route may supplement this pathway. All membrane-localized enzymes are coloured dark green in the image. First, dihydroxyacetone phosphate (or glycerone phosphate) from glycolysis is used by the cytosolic enzyme glycerol-3-phosphate dehydrogenase [NAD(+)] to synthesize sn-glycerol 3-phosphate. Second, the mitochondrial outer membrane enzyme glycerol-3-phosphate acyltransferase esterifies an acyl-group to the sn-1 position of sn-glycerol 3-phosphate to form 1-acyl-sn-glycerol 3-phosphate (lysophosphatidic acid or LPA). Third, the enzyme 1-acyl-sn-glycerol-3-phosphate acyltransferase converts LPA into phosphatidic acid (PA or 1,2-diacyl-sn-glycerol 3-phosphate) by esterifying an acyl-group to the sn-2 position of the glycerol backbone. PA is then transferred to the inner mitochondrial membrane to continue cardiolipin synthesis. Fourth, magnesium-dependent phosphatidate cytidylyltransferase catalyzes the conversion of PA into CDP-diacylglycerol. Fifth, CDP-diacylglycerol--glycerol-3-phosphate 3-phosphatidyltransferase synthesizes phosphatidylglycerophosphate (PGP). Sixth, phosphatidylglycerophosphatase and protein-tyrosine phosphatase dephosphorylates PGP to form phosphatidylglycerol (PG). Last, cardiolipin synthase catalyzes the synthesis of cardiolipin by transferring a phosphatidyl group from a second CDP-diacylglycerol to PG. It requires a divalent metal cation cofactor.

## References
PMID 16678169, PMID 21173190, PMID 22409430, PMID 16460752